Escherichia fergusonii ATCC 35469 (cgj-tang/MAMBO_MCMC_run): Galactose metabolism
Organism: Escherichia fergusonii ATCC 35469
4 reactions and 5 genes.
The model file names no subsystems; reactions are grouped by the subsystem or pathway that their identifiers have in BiGG, VMH, KEGG or MetaCyc, so a group may be only a fragment of its pathway.

- 6-Phospho-D-galactose <=> D-Tagatose 6-phosphate in the cytosol. galactose-6-phosphate isomerase (EC 5.3.1.26), encoded by g.2499.peg.4328.
- ATP + D-Galactose => ADP + (2R,3R,4S,5R,6R)-3,4,5-trihydroxy-6-(hydroxymethyl)oxan-2-yl phosphate + H+ in the cytosol. galactokinase (EC 2.7.1.6), encoded by g.2499.peg.1460.
- (2R,3R,4S,5R,6R)-3,4,5-trihydroxy-6-(hydroxymethyl)oxan-2-yl phosphate + H+ + UTP <=> Diphosphate + UDP-D-galactose(2-) in the cytosol. galactose-1-phosphate uridylyltransferase (EC 2.7.7.12), encoded by g.2499.peg.1356.
- D-Glucose 1-phosphate + H+ + UTP <=> Diphosphate + UDPglucose in the cytosol. UTP-glucose-1-phosphate uridylyltransferase (EC 2.7.7.9), encoded by g.2499.peg.1882 or g.2499.peg.237.

Genes: g.2499.peg.4328, g.2499.peg.1460, g.2499.peg.1356, g.2499.peg.1882, g.2499.peg.237